bin_155 (David-Lee86/min-com-choc): triacylglycerol degradation
Organism: an organism or community that the file does not name
3 reactions and 9 genes.

1. GA 56 (TRIACYLGLYCEROL-LIPASE-RXN)
   a triacyl-sn-glycerol + H2O -> a 1,2-diacyl-sn-glycerol + a fatty acid + H+  (cytosol)
   Genes: (bin_155_contig416_887_1066_+) or (bin_155_contig416_268_591_+) or (bin_155_contig387_3623_4132_-) or (bin_155_contig416_1891_2085_+) or (bin_155_contig179_2120_2269_+) or (bin_155_contig179_1477_1956_+) or (bin_155_contig416_1089_1559_+)

2. RXN-1602
   a 1,2-diacyl-sn-glycerol + H2O -> a 2-acylglycerol + a fatty acid + H+  (cytosol)

3. acylglycerol lipase (RXN-7952)
   a 2-acylglycerol + H2O -> glycerol + a fatty acid + H+  (cytosol)
   Genes: (bin_155_contig1088_1324_1467_-) or (bin_155_contig1088_1579_1824_-)

Genes: bin_155_contig1088_1324_1467_-, bin_155_contig1088_1579_1824_-, bin_155_contig416_887_1066_+, bin_155_contig416_268_591_+, bin_155_contig387_3623_4132_-, bin_155_contig416_1891_2085_+, bin_155_contig179_2120_2269_+, bin_155_contig179_1477_1956_+, bin_155_contig416_1089_1559_+